AGORA2 Bacillus atrophaeus ATCC 49822 1: Nitrogen metabolism
Organism: Bacillus atrophaeus ATCC 49822 1
4 reactions and 3 genes.

1. nitric oxide dioxygenase (NODOx), EC 1.14.12.17
   NADH + 2 Nitric oxide + 2 O2 -> H+ + NAD+ + 2 Nitrate  (cytosol)
   Genes: 743710.3.4170_88.peg

2. nitrate reductase NADH (NTRARx), EC 1.7.1.1
   H+ + NADH + Nitrate -> H2O + NAD+ + Nitrite  (cytosol)
   Genes: 743710.3.2859_35.peg or 743710.3.2860_34.peg

3. nitrate reductase NADPH (NTRARy), EC 1.7.1.3
   H+ + NADPH + Nitrate -> H2O + NADP+ + Nitrite  (cytosol)
   Genes: 743710.3.2859_35.peg or 743710.3.2860_34.peg

4. nitric oxide dioxygenase (NODOy), EC 1.14.12.17
   NADPH + 2 Nitric oxide + 2 O2 -> H+ + NADP+ + 2 Nitrate  (cytosol)
   Genes: 743710.3.4170_88.peg

Genes: 743710.3.4170_88.peg, 743710.3.2859_35.peg, 743710.3.2860_34.peg